A KEGG organism pathway
Organism: Acinetobacter sp. NyZ410 (Prokaryotes > Bacteria > other Gammaproteobacteria > Acinetobacter)
The steps and any description are KEGG's general ones. This genome's genes are matched to them by orthology.
Only part of this genome's gene assignments is listed here.

## Reaction sequence 1 (genes listed for only part of it)
1) IMP => N6-(1,2-Dicarboxyethyl)-AMP. Reaction R01135.
2) N6-(1,2-Dicarboxyethyl)-AMP => AMP. N6-(1,2-Dicarboxyethyl)-AMP <=> Fumarate + AMP (R01083, EC 4.3.2.2). Catalysed by adenylosuccinate lyase: purB (MTO68_09240).
3) AMP => ADP. Reaction R00127 or R00333.
4) ADP => ATP. ATP + NDP <=> ADP + Nucleoside triphosphate (R00331, EC 2.7.4.6). Catalysed by nucleoside-diphosphate kinase: ndk (MTO68_20220).

## Reaction sequence 2
1) L-Glutamate => gamma-L-Glutamyl-L-cysteine. ATP + L-Glutamate + L-Cysteine <=> ADP + Orthophosphate + gamma-L-Glutamyl-L-cysteine (R00894, EC 6.3.2.2). Catalysed by glutamate---cysteine ligase: gshA (MTO68_00630).
2) gamma-L-Glutamyl-L-cysteine => Glutathione. ATP + gamma-L-Glutamyl-L-cysteine + Glycine <=> ADP + Orthophosphate + Glutathione (R00497, EC 6.3.2.3). Catalysed by glutathione synthase: gshB (MTO68_00785).

## Reaction sequence 3 (genes listed for only part of it)
1) Octanoyl-[acp] => [Lipoyl-carrier protein E2]-N6-octanoyl-L-lysine. Reaction R12427.
2) [Lipoyl-carrier protein E2]-N6-octanoyl-L-lysine => Enzyme N6-(dihydrolipoyl)lysine. [Lipoyl-carrier protein E2]-N6-octanoyl-L-lysine + [Fe-S] cluster scaffold protein carrying a [4Fe-4S]2+ cluster + 2 S-Adenosyl-L-methionine + 2 Reduced [2Fe-2S] ferredoxin + 8 H+ <=> Enzyme N6-(dihydrolipoyl)lysine + [Fe-S] cluster scaffold protein + 2 Hydrogen sulfide + 4 Fe2+ + 2 L-Methionine + 2 5'-Deoxyadenosine + 2 Oxidized [2Fe-2S] ferredoxin (R12423, EC 2.8.1.8). Catalysed by lipoyl synthase: lipA (MTO68_16275).
3) From the substrate of step 1: Octanoyl-[acp] => [Glycine cleavage system H]-N6-octanoyl-L-lysine. Reaction R12428.
4) [Glycine cleavage system H]-N6-octanoyl-L-lysine => Dihydrolipoylprotein. [Glycine cleavage system H]-N6-octanoyl-L-lysine + [Fe-S] cluster scaffold protein carrying a [4Fe-4S]2+ cluster + 2 S-Adenosyl-L-methionine + 2 Reduced [2Fe-2S] ferredoxin + 8 H+ <=> Dihydrolipoylprotein + [Fe-S] cluster scaffold protein + 2 Hydrogen sulfide + 4 Fe2+ + 2 L-Methionine + 2 5'-Deoxyadenosine + 2 Oxidized [2Fe-2S] ferredoxin (R12424, EC 2.8.1.8). Catalysed by lipoyl synthase: lipA.

## Reaction sequence 4 (genes listed for only part of it)
1) L-Glutamate => L-Glutamyl-tRNA(Glu). tRNA(Glu) + L-Glutamate + ATP <=> L-Glutamyl-tRNA(Glu) + Diphosphate + AMP (R05578, EC 6.1.1.17). Catalysed by glutamyl-tRNA synthetase: gltX (MTO68_21505).
2) L-Glutamyl-tRNA(Glu) => (S)-4-Amino-5-oxopentanoate. L-Glutamyl-tRNA(Glu) + NADPH + H+ <=> (S)-4-Amino-5-oxopentanoate + tRNA(Glu) + NADP+ (R04109, EC 1.2.1.70). Catalysed by glutamyl-tRNA reductase: hemA (MTO68_05250).
3) (S)-4-Amino-5-oxopentanoate => 5-Aminolevulinate. Reaction R02272.
4) 5-Aminolevulinate => Porphobilinogen. 2 5-Aminolevulinate <=> Porphobilinogen + 2 H2O (R00036, EC 4.2.1.24). Catalysed by porphobilinogen synthase: hemB (MTO68_04375).
5) Porphobilinogen => Hydroxymethylbilane. Reaction R00084.
6) Hydroxymethylbilane => Uroporphyrinogen III. Reaction R03165.
7) Uroporphyrinogen III => Coproporphyrinogen III. Uroporphyrinogen III <=> Coproporphyrinogen III + 4 CO2 (R03197, EC 4.1.1.37). Catalysed by uroporphyrinogen decarboxylase: hemE (MTO68_15560).
8) Coproporphyrinogen III => Protoporphyrinogen IX. Coproporphyrinogen III + Oxygen <=> Protoporphyrinogen IX + 2 CO2 + 2 H2O (R03220, EC 1.3.3.3). Catalysed by coproporphyrinogen III oxidase: hemF (MTO68_20930).
9) Protoporphyrinogen IX => Protoporphyrin. Reaction R03222 or R09489 or R12605.
10) Protoporphyrin => Heme. Reaction R00310.

## Reaction sequence 5 (genes listed for only part of it)
1) D-Erythrose 4-phosphate <=> 4-Phospho-D-erythronate. Reaction R01825.
2) 4-Phospho-D-erythronate <=> 2-Oxo-3-hydroxy-4-phosphobutanoate. Reaction R04210.
3) 2-Oxo-3-hydroxy-4-phosphobutanoate <=> O-Phospho-4-hydroxy-L-threonine. O-Phospho-4-hydroxy-L-threonine + 2-Oxoglutarate <=> 2-Oxo-3-hydroxy-4-phosphobutanoate + L-Glutamate (R05085, EC 2.6.1.52). Catalysed by phosphoserine aminotransferase: serC (MTO68_14820).
4) O-Phospho-4-hydroxy-L-threonine => 2-Amino-3-oxo-4-phosphonooxybutyrate. O-Phospho-4-hydroxy-L-threonine + NAD+ <=> 2-Amino-3-oxo-4-phosphonooxybutyrate + NADH + H+ (R05681, EC 1.1.1.262). Catalysed by 4-hydroxythreonine-4-phosphate dehydrogenase: pdxA (MTO68_03920).
5) 2-Amino-3-oxo-4-phosphonooxybutyrate => 3-Amino-2-oxopropyl phosphate. 2-Amino-3-oxo-4-phosphonooxybutyrate <=> 3-Amino-2-oxopropyl phosphate + CO2 (R07406, EC 1.1.1.262). Catalysed by 4-hydroxythreonine-4-phosphate dehydrogenase: pdxA.
6) 3-Amino-2-oxopropyl phosphate => Pyridoxine phosphate. Reaction R05838.
7) Pyridoxine phosphate => Pyridoxal phosphate. Pyridoxine phosphate + Oxygen <=> Hydrogen peroxide + Pyridoxal phosphate (R00278, EC 1.4.3.5). Catalysed by pyridoxamine 5'-phosphate oxidase: pdxH (MTO68_00870).

## Reaction sequence 6 (genes listed for only part of it)
1) UMP <=> UDP. ATP + UMP <=> ADP + UDP (R00158, EC 2.7.4.22). Catalysed by uridylate kinase: pyrH (MTO68_13070).
2) UDP <=> UTP. ATP + UDP <=> ADP + UTP (R00156, EC 2.7.4.6). Catalysed by nucleoside-diphosphate kinase: ndk.
3) UTP => CTP. Reaction R00571 or R00573.
4) CTP <=> CDP. ATP + CDP <=> ADP + CTP (R00570, EC 2.7.4.6). Catalysed by nucleoside-diphosphate kinase: ndk.

## Reaction sequence 7 (genes listed for only part of it)
1) Tetrahydrofolate => 5,10-Methylenetetrahydrofolate. 5,10-Methylenetetrahydrofolate + Glycine + H2O <=> Tetrahydrofolate + L-Serine (R00945, EC 2.1.2.1). Catalysed by glycine hydroxymethyltransferase: MTO68_07395.
2) 5,10-Methylenetetrahydrofolate <=> 5,10-Methenyltetrahydrofolate. 5,10-Methylenetetrahydrofolate + NADP+ <=> 5,10-Methenyltetrahydrofolate + NADPH (R01220, EC 1.5.1.5). Catalysed by methylenetetrahydrofolate dehydrogenase (NADP+) / methenyltetrahydrofolate cyclohydrolase: folD (MTO68_05370).
3) 5,10-Methenyltetrahydrofolate <=> 10-Formyltetrahydrofolate. 5,10-Methenyltetrahydrofolate + H2O <=> 10-Formyltetrahydrofolate + H+ (R01655, EC 3.5.4.9). Catalysed by methylenetetrahydrofolate dehydrogenase (NADP+) / methenyltetrahydrofolate cyclohydrolase: folD.
4) 10-Formyltetrahydrofolate => Tetrahydrofolate. Reaction R00943.

## Further reactions
  Malonyl-[acp] methyl ester => 3-Ketoglutaryl-[acp] methyl ester. Malonyl-[acp] methyl ester + Malonyl-[acyl-carrier protein] <=> 3-Ketoglutaryl-[acp] methyl ester + CO2 + Acyl-carrier protein (R10115, EC 2.3.1.41). Catalysed by 3-oxoacyl-[acyl-carrier-protein] synthase I: MTO68_18765.
  Glutaryl-[acp] methyl ester => 3-Ketopimeloyl-[acp] methyl ester. Glutaryl-[acp] methyl ester + Malonyl-[acyl-carrier protein] <=> 3-Ketopimeloyl-[acp] methyl ester + CO2 + Acyl-carrier protein (R10119, EC 2.3.1.41). Catalysed by 3-oxoacyl-[acyl-carrier-protein] synthase I: MTO68_18765.
  GTP => 2,5-Diamino-6-(5-phospho-D-ribosylamino)pyrimidin-4(3H)-one. GTP + 4 H2O <=> Formate + 2,5-Diamino-6-(5-phospho-D-ribosylamino)pyrimidin-4(3H)-one + 2 Orthophosphate (R00425, EC 3.5.4.25). Catalysed by GTP cyclohydrolase II: ribA (MTO68_20915); 3,4-dihydroxy 2-butanone 4-phosphate synthase / GTP cyclohydrolase II: ribBA (MTO68_00485).
  D-Ribulose 5-phosphate => L-3,4-Dihydroxybutan-2-one 4-phosphate. D-Ribulose 5-phosphate <=> L-3,4-Dihydroxybutan-2-one 4-phosphate + Formate (R07281, EC 4.1.99.12). Catalysed by 3,4-dihydroxy 2-butanone 4-phosphate synthase / GTP cyclohydrolase II: ribBA.
  5-Amino-6-(1-D-ribitylamino)uracil + L-3,4-Dihydroxybutan-2-one 4-phosphate => 6,7-Dimethyl-8-(D-ribityl)lumazine. 5-Amino-6-(1-D-ribitylamino)uracil + L-3,4-Dihydroxybutan-2-one 4-phosphate <=> 6,7-Dimethyl-8-(D-ribityl)lumazine + 2 H2O + Orthophosphate (R04457, EC 2.5.1.78). Catalysed by 6,7-dimethyl-8-ribityllumazine synthase: ribE (MTO68_00480).
  Thiamin monophosphate => Thiamin diphosphate. ATP + Thiamin monophosphate <=> ADP + Thiamin diphosphate (R00617, EC 2.7.4.16). Catalysed by thiamine-monophosphate kinase: thiL (MTO68_00470).
  2-Polyprenyl-6-hydroxyphenol => 2-Polyprenyl-6-methoxyphenol. 2-Polyprenyl-6-hydroxyphenol + S-Adenosyl-L-methionine <=> 2-Polyprenyl-6-methoxyphenol + S-Adenosyl-L-homocysteine (R08769, EC 2.1.1.222). Catalysed by 2-polyprenyl-6-hydroxyphenyl methylase / 3-demethylubiquinone-9 3-methyltransferase: ubiG (MTO68_22660).
  2-Polyprenyl-6-methoxyphenol => 2-Methoxy-6-all-trans-polyprenyl-1,4-benzoquinol. 2-Polyprenyl-6-methoxyphenol + Oxygen <=> 2-Methoxy-6-all-trans-polyprenyl-1,4-benzoquinol + H2O (R12658, EC 1.14.13.-). Catalysed by 2-octaprenyl-6-methoxyphenol hydroxylase: ubiH (MTO68_06685).
  3-Demethylubiquinol => Ubiquinol. S-Adenosyl-L-methionine + 3-Demethylubiquinol <=> S-Adenosyl-L-homocysteine + Ubiquinol (R12657, EC 2.1.1.64). Catalysed by 2-polyprenyl-6-hydroxyphenyl methylase / 3-demethylubiquinone-9 3-methyltransferase: ubiG.
  D-Glucose 1-phosphate => UDP-glucose. UTP + D-Glucose 1-phosphate <=> Diphosphate + UDP-glucose (R00289, EC 2.7.7.9). Catalysed by UTP--glucose-1-phosphate uridylyltransferase: galU (MTO68_22495).
  3-Methyl-2-oxobutanoic acid => 2-Dehydropantoate. 5,10-Methylenetetrahydrofolate + 3-Methyl-2-oxobutanoic acid + H2O <=> Tetrahydrofolate + 2-Dehydropantoate (R01226, EC 2.1.2.11). Catalysed by 3-methyl-2-oxobutanoate hydroxymethyltransferase: panB (MTO68_20090).
  Pantetheine 4'-phosphate => Dephospho-CoA. ATP + Pantetheine 4'-phosphate <=> Diphosphate + Dephospho-CoA (R03035, EC 2.7.7.3). Catalysed by pantetheine-phosphate adenylyltransferase: coaD (MTO68_05320).
  L-Glutamine => Carbamoyl phosphate. 2 ATP + L-Glutamine + HCO3- + H2O <=> 2 ADP + Orthophosphate + L-Glutamate + Carbamoyl phosphate (R00575, EC 6.3.5.5). Catalysed by carbamoyl-phosphate synthase large subunit: carB (MTO68_17000); carbamoyl-phosphate synthase small subunit: carA (MTO68_16995).
  Orotate + 5-Phospho-alpha-D-ribose 1-diphosphate => Orotidine 5'-phosphate. Orotidine 5'-phosphate + Diphosphate <=> Orotate + 5-Phospho-alpha-D-ribose 1-diphosphate (R01870, EC 2.4.2.10). Catalysed by orotate phosphoribosyltransferase: pyrE (MTO68_00755).
  Orotidine 5'-phosphate => UMP. Orotidine 5'-phosphate <=> UMP + CO2 (R00965, EC 4.1.1.23). Catalysed by orotidine-5'-phosphate decarboxylase: pyrF (MTO68_10805).
  Dethiobiotin => Biotin. Dethiobiotin + Sulfur donor + 2 S-Adenosyl-L-methionine + 2 e- + 2 H+ <=> Biotin + 2 L-Methionine + 2 5'-Deoxyadenosine (R01078, EC 2.8.1.6). Catalysed by biotin synthase: bioB (MTO68_14065).
  Iminoaspartate => Quinolinate. Quinolinate + 2 H2O + Orthophosphate <=> Iminoaspartate + Glycerone phosphate (R04292, EC 2.5.1.72). Catalysed by quinolinate synthase: nadA (MTO68_19420).
  L-Valine <=> 3-Methyl-2-oxobutanoic acid. L-Valine + 2-Oxoglutarate <=> 3-Methyl-2-oxobutanoic acid + L-Glutamate (R01214, EC 2.6.1.42). Catalysed by branched-chain amino acid aminotransferase: MTO68_03400.
  Heme => Heme O. Heme + H2O + trans,trans-Farnesyl diphosphate <=> Heme O + Diphosphate (R07411, EC 2.5.1.141). Catalysed by heme o synthase: cyoE (MTO68_14325).
  Enzyme N6-(dihydrolipoyl)lysine <=> Enzyme N6-(lipoyl)lysine. Enzyme N6-(dihydrolipoyl)lysine + NAD+ <=> Enzyme N6-(lipoyl)lysine + NADH + H+ (R07618, EC 1.8.1.4). Catalysed by dihydrolipoyl dehydrogenase: lpdA (MTO68_16855), lpdA (MTO68_17845).
  L-Methionine => S-Adenosyl-L-methionine. Orthophosphate + Diphosphate + S-Adenosyl-L-methionine <=> ATP + L-Methionine + H2O (R00177, EC 2.5.1.6). Catalysed by S-adenosylmethionine synthetase: metK (MTO68_14010).
  Nicotinate => Nicotinate D-ribonucleotide. Nicotinate D-ribonucleotide + Diphosphate + ADP + Orthophosphate <=> Nicotinate + 5-Phospho-alpha-D-ribose 1-diphosphate + ATP + H2O + H+ (R01724, EC 6.3.4.21). Catalysed by nicotinate phosphoribosyltransferase: pncB (MTO68_00515).

This pathway is Biosynthesis of cofactors - Acinetobacter sp. NyZ410.
KEGG pathway acny01240
Class: Pathway map

## Modules complete in this genome
  Adenine ribonucleotide biosynthesis, IMP => ADP,ATP (M00049)
  Glutathione biosynthesis, glutamate => glutathione (M00118)
  Pimeloyl-ACP biosynthesis, BioC-BioH pathway, malonyl-ACP => pimeloyl-ACP (M00572)
  Lipoic acid biosynthesis, plants and bacteria, octanoyl-ACP => dihydrolipoyl-E2/H (M00881)
